One subsystem of AGORA 1.03 Hafnia alvei BIDMC 31, a genome-scale metabolic model of Hafnia alvei BIDMC 31: 27 reactions and 41 genes.

- Aminoacetaldehyde + H2O + NAD+ ⇌ Glycine + 2 H+ + NADH in the cytosol. aldehyde dehydrogenase (aminoacetaldehyde, nad[c]), encoded by g.209992.CDS.3092 or g.209992.CDS.405.
- CO2 + NADH + Succinyl-CoA → 2-Oxoglutarate + CoA + NAD+ in the cytosol. 2-Oxogluterate synthase, encoded by g.209992.CDS.423 or g.209992.CDS.871.
- D-Glyceraldehyde + H+ + NADH ⇌ Glycerol + NAD+ in the cytosol. alcohol dehydrogenase (glycerol) (EC 1.1.1.21, 1.1.1.72), encoded by g.209992.CDS.2039 or g.209992.CDS.4894 or g.209992.CDS.1912 or g.209992.CDS.4716 or g.209992.CDS.1716.
- glycerone + Phosphoenolpyruvate → Dihydroxyacetone phosphate + pyruvate in the cytosol. Dihydroxyacetone phosphotransferase (EC 2.7.1.121), encoded by g.209992.CDS.3350 or g.209992.CDS.3350 or g.209992.CDS.3350 or g.209992.CDS.3257 or g.209992.CDS.3350 or g.209992.CDS.3321.
- Dihydroxyacetone phosphate → methylglyoxal + phosphate in the cytosol. Methylglyoxal Synthase (EC 4.2.3.3), encoded by g.209992.CDS.1665.
- Reduced glutathione + methylglyoxal → (R)-S-lactoylglutathionate(1-) in the cytosol. Lactoylglutathione Lyase (EC 4.4.1.5), encoded by g.209992.CDS.2050.
- H2O + (R)-S-lactoylglutathionate(1-) → Reduced glutathione + H+ + (R)-lactate in the cytosol. Hydroxyacylglutathione Hydrolase (EC 3.1.2.6), encoded by g.209992.CDS.982.
- 2 Ferricytochrome c + (R)-lactate → 2 Ferrocytochrome C + 2 H+ + pyruvate in the cytosol. D-Lactate dehydrogenase irreversible, encoded by g.209992.CDS.1117 or g.209992.CDS.2325.
- (R)-lactate + NAD+ ⇌ H+ + NADH + pyruvate in the cytosol. D-Lactate Dehydrogenase (EC 1.1.1.28), encoded by (g.209992.CDS.2325 or g.209992.CDS.1117) or (g.209992.CDS.2325 or g.209992.CDS.1117).
- CoA + pyruvate → Acetyl-CoA + Formate in the cytosol. pyruvate formate lyase (EC 2.3.1.54), encoded by (g.209992.CDS.941 or g.209992.CDS.1939 or g.209992.CDS.3299 or g.209992.CDS.2373) or (g.209992.CDS.826 or g.209992.CDS.1770).
- acetaldehyde + CoA + NAD+ ⇌ Acetyl-CoA + H+ + NADH in the cytosol. acetaldehyde dehydrogenase (acetylating) (EC 1.2.1.10), encoded by g.209992.CDS.2039.
- Acetyl-CoA + Carboxybiotin-carboxyl-carrier protein → Holocarboxylase (biotin covalent bound to Lys residue of apoC) + Malonyl-CoA in the cytosol. Acetyl-CoA:carbon-dioxide ligase (ADP-forming), encoded by g.209992.CDS.857 and g.209992.CDS.2968.
- Acetyl-CoA + CO2 + Reduced ferredoxin ⇌ CoA + Oxidized ferredoxin + H+ + pyruvate in the cytosol. Pyruvate-flavodoxin oxidoreductase (EC 1.2.7.-), encoded by g.209992.CDS.1042.
- H2O + pyruvate + Ubiquinone-8 → acetate + CO2 + Ubiquinol-8 in the cytosol. pyruvate oxidase, encoded by g.209992.CDS.1975.
- acetate + ATP ⇌ Acetyl phosphate + ADP in the cytosol. acetate kinase (EC 2.7.2.1, 2.7.2.15), encoded by g.209992.CDS.2738 or g.209992.CDS.2905.
- Acetyl phosphate + H2O → acetate + H+ + phosphate in the cytosol. acylphosphatase (2) (EC 3.6.1.7), encoded by g.209992.CDS.1395.
- Acetyl-CoA + phosphate ⇌ Acetyl phosphate + CoA in the cytosol. phosphotransacetylase (EC 2.3.1.8), encoded by g.209992.CDS.2892.
- H+ + pyruvate → acetaldehyde + CO2 in the cytosol. pyruvate decarboxylase (EC 4.1.1.1), encoded by g.209992.CDS.2088 or g.209992.CDS.2088.
- (R)-lactate + Ubiquinone-8 → pyruvate + Ubiquinol-8 in the cytosol. D-lactate dehydrogenase, encoded by g.209992.CDS.1117 or g.209992.CDS.2325.
- H2O + (S)-lactaldehyde + NAD+ → 2 H+ + (S)-lactate + NADH in the cytosol. Lactaldehyde Dehydrogenase (EC 1.2.1.22), encoded by g.209992.CDS.4601 or g.209992.CDS.1343.
- (S)-lactate → acetaldehyde + Formate in the cytosol. S lactate acetaldehyde lyase formate forming, irreversible, encoded by g.209992.CDS.560.
- 2 Ferricytochrome c + (S)-lactate → 2 Ferrocytochrome C + 2 H+ + pyruvate in the cytosol. L-Lactate dehydrogenase, irreversible, encoded by g.209992.CDS.4995 or g.209992.CDS.2784 or g.209992.CDS.1225.
- (S)-lactate + Ubiquinone-8 → pyruvate + Ubiquinol-8 in the cytosol. L-Lactate dehydrogenase (ubiquinone) (EC 1.1.2.3), encoded by g.209992.CDS.1225 or g.209992.CDS.4995 or g.209992.CDS.2784.
- (S)-lactate + Menaquinone 8 → Menaquinol 8 + pyruvate in the cytosol. L-Lactate dehydrogenase (menaquinone) (EC 1.1.2.3), encoded by g.209992.CDS.1225 or g.209992.CDS.4995 or g.209992.CDS.2784.
- glycolaldehyde + H+ + NADH ⇌ 1,2-Ethanediol + NAD+ in the cytosol. Lactaldehyde reductase (glycolaldehyde), encoded by g.209992.CDS.3646.
- (S)-malate(2-) + NADP+ → CO2 + NADPH + pyruvate in the cytosol. Malic Enzyme (NADP) (EC 1.1.1.40), encoded by g.209992.CDS.2459.
- CO2 + H2O + Phosphoenolpyruvate → H+ + Oxaloacetate + phosphate in the cytosol. phosphoenolpyruvate carboxylase (EC 4.1.1.31), encoded by g.209992.CDS.4872.

Genes: g.209992.CDS.3092, g.209992.CDS.405, g.209992.CDS.2039, g.209992.CDS.857, g.209992.CDS.2968, g.209992.CDS.2738, g.209992.CDS.2905, g.209992.CDS.1395, g.209992.CDS.423, g.209992.CDS.871, g.209992.CDS.4894, g.209992.CDS.1912, g.209992.CDS.4716, g.209992.CDS.1716, g.209992.CDS.3350, g.209992.CDS.3257, g.209992.CDS.3321, g.209992.CDS.1117, g.209992.CDS.2325, g.209992.CDS.982, g.209992.CDS.560, g.209992.CDS.4601, g.209992.CDS.1343, g.209992.CDS.3646, g.209992.CDS.2050, g.209992.CDS.4995, g.209992.CDS.2784, g.209992.CDS.1225, g.209992.CDS.2459, g.209992.CDS.1665, g.209992.CDS.941, g.209992.CDS.1939, g.209992.CDS.3299, g.209992.CDS.2373, g.209992.CDS.826, g.209992.CDS.1770, g.209992.CDS.1042, g.209992.CDS.1975, g.209992.CDS.4872, g.209992.CDS.2892, g.209992.CDS.2088

Subsystem: Pyruvate metabolism